iCTH665 (maranasgroup/iCTH669): Central Metabolism
Organism: an organism or community that the file does not name
3 reactions and 15 genes.
The model file names no subsystems; reactions are grouped by the subsystem or pathway that their identifiers have in BiGG, VMH, KEGG or MetaCyc, so a group may be only a fragment of its pathway.

1. Pyruvate,phosphate dikinase (PPDK), EC 2.7.9.1
   AMP_c + H plus c + Phosphoenolpyruvate_c + PPi_c ⇌ ATP_c + Phosphate_c + Pyruvate_c  (cytosol)
   Genes: GenBank_pyruvate,_phosphate_dikinase_Clo1313_0949

2. Pyruvate-ferredoxin oxidoreductase (POR), EC 1.2.7.1, 1.2.7.-
   CoA_c + 2 Oxidizedferredoxin_c + Pyruvate_c → Acetyl CoA c + CO2_c + 2 Reducedferredoxin_c + H plus c  (cytosol)
   Genes: GenBank_pyruvate_flavodoxin/ferredoxin_oxidoreductase_domain_protein_Clo1313_0022 or GenBank_pyruvate_flavodoxin/ferredoxin_oxidoreductase_domain_protein_Clo1313_0384 or GenBank_pyruvate_ferredoxin/flavodoxin_oxidoreductase_Clo1313_0673 or GenBank_thiamine_pyrophosphate_TPP__binding_domain__containing_protein_Clo1313_0023 or GenBank_thiamine_pyrophosphate_TPP__binding_domain__containing_protein_Clo1313_0385 or GenBank_pyruvate_ferredoxin/flavodoxin_oxidoreductase,_delta_subunit_Clo1313_0021 or GenBank_pyruvate_ferredoxin/flavodoxin_oxidoreductase,_delta_subunit_Clo1313_0383 or GenBank_pyruvate/ketoisovalerate_oxidoreductase,_gamma_subunit_Clo1313_0020 or GenBank_pyruvate/ketoisovalerate_oxidoreductase,_gamma_subunit_Clo1313_0382 or GenBank_pyruvate_flavodoxin/ferredoxin_oxidoreductase_domain_protein_Clo1313_1354 or GenBank_Pyruvate/ketoisovalerate_oxidoreductase,_catalytic_domain_Clo1313_1356

3. 1,3-propanediol dehydrogenase (13PPDH), EC 1.1.1.202
   3 Hydroxypropanal c + H plus c + NADH_c → 1 3 Propanediol c + NAD_c  (cytosol)
   Genes: GenBank_iron__containing_alcohol_dehydrogenase_Clo1313_1827 or GenBank_iron__containing_alcohol_dehydrogenase_Clo1313_1798 or GenBank_iron__containing_alcohol_dehydrogenase_Clo1313_2130

Genes: GenBank_pyruvate,_phosphate_dikinase_Clo1313_0949, GenBank_pyruvate_flavodoxin/ferredoxin_oxidoreductase_domain_protein_Clo1313_0022, GenBank_pyruvate_flavodoxin/ferredoxin_oxidoreductase_domain_protein_Clo1313_0384, GenBank_pyruvate_ferredoxin/flavodoxin_oxidoreductase_Clo1313_0673, GenBank_thiamine_pyrophosphate_TPP__binding_domain__containing_protein_Clo1313_0023, GenBank_thiamine_pyrophosphate_TPP__binding_domain__containing_protein_Clo1313_0385, GenBank_pyruvate_ferredoxin/flavodoxin_oxidoreductase,_delta_subunit_Clo1313_0021, GenBank_pyruvate_ferredoxin/flavodoxin_oxidoreductase,_delta_subunit_Clo1313_0383, GenBank_pyruvate/ketoisovalerate_oxidoreductase,_gamma_subunit_Clo1313_0020, GenBank_pyruvate/ketoisovalerate_oxidoreductase,_gamma_subunit_Clo1313_0382, GenBank_pyruvate_flavodoxin/ferredoxin_oxidoreductase_domain_protein_Clo1313_1354, GenBank_Pyruvate/ketoisovalerate_oxidoreductase,_catalytic_domain_Clo1313_1356, GenBank_iron__containing_alcohol_dehydrogenase_Clo1313_1827, GenBank_iron__containing_alcohol_dehydrogenase_Clo1313_1798, GenBank_iron__containing_alcohol_dehydrogenase_Clo1313_2130